A KEGG organism pathway
Organism: Natrinema longum (Prokaryotes > Archaea > Methanobacteriota > Natrinema)
Derived from the reference map by orthology, which does not show that the pathway is active here.

Reaction sequence 1:
1. Pyruvate => (S)-2-Acetolactate. (S)-2-Acetolactate + CO2 <=> 2 Pyruvate (R00226, EC 2.2.1.6). Catalysed by acetolactate synthase I/II/III large subunit: J0X27_07435, ilvB (J0X27_11735); acetolactate synthase I/III small subunit: ilvN (J0X27_11740).
2. (S)-2-Acetolactate <=> 3-Hydroxy-3-methyl-2-oxobutanoic acid (R05071, EC 1.1.1.86). Catalysed by ketol-acid reductoisomerase: ilvC (J0X27_11745).
3. 3-Hydroxy-3-methyl-2-oxobutanoic acid => (R)-2,3-Dihydroxy-3-methylbutanoate. (R)-2,3-Dihydroxy-3-methylbutanoate + NADP+ <=> 3-Hydroxy-3-methyl-2-oxobutanoic acid + NADPH + H+ (R04440, EC 1.1.1.86). Catalysed by ketol-acid reductoisomerase: ilvC.
* Alternative to steps 2-3: (S)-2-Acetolactate => (R)-2,3-Dihydroxy-3-methylbutanoate. (R)-2,3-Dihydroxy-3-methylbutanoate + NADP+ <=> (S)-2-Acetolactate + NADPH + H+ (R04439, EC 1.1.1.86). Catalysed by ketol-acid reductoisomerase: ilvC.
4. (R)-2,3-Dihydroxy-3-methylbutanoate => 3-Methyl-2-oxobutanoic acid. (R)-2,3-Dihydroxy-3-methylbutanoate <=> 3-Methyl-2-oxobutanoic acid + H2O (R04441, EC 4.2.1.9). Catalysed by dihydroxy-acid dehydratase: ilvD (J0X27_17605).
5. 3-Methyl-2-oxobutanoic acid <=> L-Valine. L-Valine + 2-Oxoglutarate <=> 3-Methyl-2-oxobutanoic acid + L-Glutamate (R01214, EC 2.6.1.42). Catalysed by branched-chain amino acid aminotransferase: J0X27_01685, J0X27_11365, J0X27_11380.
6. New starting compound: 2-Oxobutanoate => (S)-2-Aceto-2-hydroxybutanoate. Pyruvate + 2-Oxobutanoate <=> (S)-2-Aceto-2-hydroxybutanoate + CO2 (R08648, EC 2.2.1.6). Catalysed by acetolactate synthase I/II/III large subunit: J0X27_07435, ilvB; acetolactate synthase I/III small subunit: ilvN.
7. (S)-2-Aceto-2-hydroxybutanoate <=> (R)-3-Hydroxy-3-methyl-2-oxopentanoate (R05069, EC 1.1.1.86). Catalysed by ketol-acid reductoisomerase: ilvC.
8. (R)-3-Hydroxy-3-methyl-2-oxopentanoate => (R)-2,3-Dihydroxy-3-methylpentanoate. (R)-2,3-Dihydroxy-3-methylpentanoate + NADP+ <=> (R)-3-Hydroxy-3-methyl-2-oxopentanoate + NADPH + H+ (R05068, EC 1.1.1.86). Catalysed by ketol-acid reductoisomerase: ilvC.
9. (R)-2,3-Dihydroxy-3-methylpentanoate => (S)-3-Methyl-2-oxopentanoic acid. (R)-2,3-Dihydroxy-3-methylpentanoate <=> (S)-3-Methyl-2-oxopentanoic acid + H2O (R05070, EC 4.2.1.9). Catalysed by dihydroxy-acid dehydratase: ilvD.
10. (S)-3-Methyl-2-oxopentanoic acid <=> L-Isoleucine. L-Isoleucine + 2-Oxoglutarate <=> (S)-3-Methyl-2-oxopentanoic acid + L-Glutamate (R02199, EC 2.6.1.42). Catalysed by branched-chain amino acid aminotransferase: J0X27_01685, J0X27_11365, J0X27_11380.

Reaction sequence 2:
1. Glycerone phosphate <=> D-Glyceraldehyde 3-phosphate. D-Glyceraldehyde 3-phosphate <=> Glycerone phosphate (R01015, EC 5.3.1.1). Catalysed by triosephosphate isomerase (TIM): tpiA (J0X27_01580).
2. D-Glyceraldehyde 3-phosphate <=> 3-Phospho-D-glyceroyl phosphate. D-Glyceraldehyde 3-phosphate + Orthophosphate + NAD+ <=> 3-Phospho-D-glyceroyl phosphate + NADH + H+ (R01061, EC 1.2.1.59). Catalysed by glyceraldehyde-3-phosphate dehydrogenase (NAD(P)+) (phosphorylating): J0X27_07560. Alternatively: D-Glyceraldehyde 3-phosphate + Orthophosphate + NADP+ <=> 3-Phospho-D-glyceroyl phosphate + NADPH + H+ (R01063, EC 1.2.1.59). Catalysed by glyceraldehyde-3-phosphate dehydrogenase (NAD(P)+) (phosphorylating): J0X27_07560.
3. 3-Phospho-D-glyceroyl phosphate <=> 3-Phospho-D-glycerate. ATP + 3-Phospho-D-glycerate <=> ADP + 3-Phospho-D-glyceroyl phosphate (R01512, EC 2.7.2.3). Catalysed by phosphoglycerate kinase: pgk (J0X27_02170).
4. 3-Phospho-D-glycerate <=> 2-Phospho-D-glycerate. 2-Phospho-D-glycerate <=> 3-Phospho-D-glycerate (R01518, EC 5.4.2.12). Catalysed by 2,3-bisphosphoglycerate-independent phosphoglycerate mutase: J0X27_17310.
5. 2-Phospho-D-glycerate <=> Phosphoenolpyruvate. 2-Phospho-D-glycerate <=> Phosphoenolpyruvate + H2O (R00658, EC 4.2.1.11). Catalysed by enolase 1/2/3: eno (J0X27_14620).
6. Phosphoenolpyruvate => Pyruvate. ATP + Pyruvate <=> ADP + Phosphoenolpyruvate (R00200, EC 2.7.1.40). Catalysed by pyruvate kinase: pyk (J0X27_10100).

Reaction sequence 3:
1. Chorismate => Anthranilate. Chorismate + Ammonia <=> Anthranilate + Pyruvate + H2O (R00985, EC 4.1.3.27). Catalysed by anthranilate synthase component I: pabB (J0X27_11345), trpE (J0X27_14125); anthranilate synthase component II: J0X27_11350, J0X27_14120. Alternatively: Chorismate + L-Glutamine <=> Anthranilate + Pyruvate + L-Glutamate (R00986, EC 4.1.3.27). Catalysed by anthranilate synthase component I: pabB, trpE; anthranilate synthase component II: J0X27_11350, J0X27_14120.
2. Anthranilate => N-(5-Phospho-D-ribosyl)anthranilate. N-(5-Phospho-D-ribosyl)anthranilate + Diphosphate <=> Anthranilate + 5-Phospho-alpha-D-ribose 1-diphosphate (R01073, EC 2.4.2.18). Catalysed by anthranilate phosphoribosyltransferase: J0X27_08095, trpD (J0X27_14135).
3. N-(5-Phospho-D-ribosyl)anthranilate <=> 1-(2-Carboxyphenylamino)-1-deoxy-D-ribulose 5-phosphate (R03509, EC 5.3.1.24). Catalysed by phosphoribosylanthranilate isomerase: J0X27_14130.
4. 1-(2-Carboxyphenylamino)-1-deoxy-D-ribulose 5-phosphate => Indoleglycerol phosphate. 1-(2-Carboxyphenylamino)-1-deoxy-D-ribulose 5-phosphate <=> Indoleglycerol phosphate + CO2 + H2O (R03508, EC 4.1.1.48). Catalysed by indole-3-glycerol phosphate synthase: J0X27_10755.
5. Indoleglycerol phosphate => L-Tryptophan. L-Serine + Indoleglycerol phosphate <=> L-Tryptophan + D-Glyceraldehyde 3-phosphate + H2O (R02722, EC 4.2.1.20). Catalysed by tryptophan synthase alpha chain: J0X27_10765; tryptophan synthase beta chain: trpB (J0X27_05495), trpB (J0X27_10760).

Reaction sequence 4:
1. L-Aspartate => 4-Phospho-L-aspartate. ATP + L-Aspartate <=> ADP + 4-Phospho-L-aspartate (R00480, EC 2.7.2.4). Catalysed by aspartate kinase: J0X27_06050.
2. 4-Phospho-L-aspartate => L-Aspartate 4-semialdehyde. L-Aspartate 4-semialdehyde + Orthophosphate + NADP+ <=> 4-Phospho-L-aspartate + NADPH + H+ (R02291, EC 1.2.1.11). Catalysed by aspartate-semialdehyde dehydrogenase: asd (J0X27_15080).
3. L-Aspartate 4-semialdehyde => L-Homoserine. L-Homoserine + NAD+ <=> L-Aspartate 4-semialdehyde + NADH + H+ (R01773, EC 1.1.1.3). Catalysed by homoserine dehydrogenase: J0X27_13310. Alternatively: L-Homoserine + NADP+ <=> L-Aspartate 4-semialdehyde + NADPH + H+ (R01775, EC 1.1.1.3). Catalysed by homoserine dehydrogenase: J0X27_13310.
4. L-Homoserine => O-Phospho-L-homoserine. ATP + L-Homoserine <=> ADP + O-Phospho-L-homoserine (R01771, EC 2.7.1.39). Catalysed by homoserine kinase: J0X27_07005.
5. O-Phospho-L-homoserine => L-Threonine. O-Phospho-L-homoserine + H2O <=> L-Threonine + Orthophosphate (R01466, EC 4.2.3.1). Catalysed by threonine synthase: J0X27_05135, J0X27_11085, J0X27_13065.

Reaction sequence 5:
1. L-Glutamate => LysW-L-glutamate. L-Glutamate + alpha-Aminoadipate carrier protein LysW + ATP <=> LysW-L-glutamate + ADP + Orthophosphate (R10929, EC 6.3.2.60). Catalysed by glutamate---[amino group carrier protein] ligase: lysX (J0X27_11130).
2. LysW-L-glutamate => LysW-L-glutamyl 5-phosphate. LysW-L-glutamate + ATP <=> LysW-L-glutamyl 5-phosphate + ADP (R10930, EC 2.7.2.19). Catalysed by [amino group carrier protein]-L-2-aminoadipate/L-glutamate 6-kinase: J0X27_11120.
3. LysW-L-glutamyl 5-phosphate => LysW-L-glutamate 5-semialdehyde. LysW-L-glutamyl 5-phosphate + NADPH + H+ <=> LysW-L-glutamate 5-semialdehyde + NADP+ + Orthophosphate (R10931, EC 1.2.1.106). Catalysed by [amino group carrier protein]-6-phospho-L-2-aminoadipate/5-phospho-L-glutamate reductase: J0X27_11125.
4. LysW-L-glutamate 5-semialdehyde => LysW-L-ornithine. LysW-L-glutamate 5-semialdehyde + L-Glutamate <=> LysW-L-ornithine + 2-Oxoglutarate (R10932, EC 2.6.1.-). Catalysed by [amino-group carrier protein]-gamma-(L-lysyl/L-ornithyl)-L-glutamate aminotransferase: J0X27_11115.
5. LysW-L-ornithine => L-Ornithine. LysW-L-ornithine + H2O <=> L-Ornithine + alpha-Aminoadipate carrier protein LysW (R10933, EC 3.5.1.132). Catalysed by [amino group carrier protein]-lysine/ornithine hydrolase: J0X27_11110.

Reaction sequence 6:
1. Pyruvate => (R)-2-Methylmalate. Acetyl-CoA + Pyruvate + H2O <=> (R)-2-Methylmalate + CoA (R07399, EC 2.3.3.21). Catalysed by (R)-citramalate synthase: J0X27_04920.
2. (R)-2-Methylmalate => 2-Methylmaleate. (R)-2-Methylmalate <=> 2-Methylmaleate + H2O (R03896, EC 4.2.1.35). Catalysed by 3-isopropylmalate/(R)-2-methylmalate dehydratase large subunit: leuC (J0X27_11755); 3-isopropylmalate/(R)-2-methylmalate dehydratase small subunit: leuD (J0X27_11760).
3. 2-Methylmaleate => D-erythro-3-Methylmalate. 2-Methylmaleate + H2O <=> D-erythro-3-Methylmalate (R03898, EC 4.2.1.35). Catalysed by 3-isopropylmalate/(R)-2-methylmalate dehydratase large subunit: leuC; 3-isopropylmalate/(R)-2-methylmalate dehydratase small subunit: leuD.
4. D-erythro-3-Methylmalate => 2-Oxobutanoate. 2-Oxobutanoate + CO2 + NADH + H+ <=> D-erythro-3-Methylmalate + NAD+ (R00994, EC 1.1.1.85). Catalysed by 3-isopropylmalate dehydrogenase: J0X27_11770.

Reaction sequence 7:
1. Oxaloacetate + Acetyl-CoA => Citrate. Citrate + CoA <=> Acetyl-CoA + H2O + Oxaloacetate (R00351, EC 2.3.3.5). Catalysed by 2-methylcitrate synthase: J0X27_13705.
2. Citrate => Isocitrate. Citrate <=> cis-Aconitate + H2O (R01325, EC 4.2.1.3). Catalysed by aconitate hydratase A / 2-methylisocitrate dehydratase: acnA (J0X27_02615), J0X27_05435. Then: Isocitrate <=> cis-Aconitate + H2O (R01900, EC 4.2.1.3). Catalysed by aconitate hydratase A / 2-methylisocitrate dehydratase: acnA, J0X27_05435. Alternatively: Citrate <=> Isocitrate (R01324, EC 4.2.1.3). Catalysed by aconitate hydratase A / 2-methylisocitrate dehydratase: acnA, J0X27_05435.
3. Isocitrate => 2-Oxoglutarate. Isocitrate + NADP+ <=> Oxalosuccinate + NADPH + H+ (R01899, EC 1.1.1.42). Catalysed by isocitrate dehydrogenase: icd (J0X27_09940). Then: Oxalosuccinate <=> 2-Oxoglutarate + CO2 (R00268, EC 1.1.1.42). Catalysed by isocitrate dehydrogenase: icd. Alternatively: Isocitrate + NADP+ <=> 2-Oxoglutarate + CO2 + NADPH + H+ (R00267, EC 1.1.1.42). Catalysed by isocitrate dehydrogenase: icd.

Reaction sequence 8:
1. L-Glutamate => L-Glutamyl 5-phosphate. ATP + L-Glutamate <=> ADP + L-Glutamyl 5-phosphate (R00239, EC 2.7.2.11). Catalysed by glutamate 5-kinase: proB (J0X27_04765).
2. L-Glutamyl 5-phosphate => L-Glutamate 5-semialdehyde. L-Glutamate 5-semialdehyde + Orthophosphate + NADP+ <=> L-Glutamyl 5-phosphate + NADPH + H+ (R03313, EC 1.2.1.41). Catalysed by glutamate-5-semialdehyde dehydrogenase: J0X27_04760.
3. L-Glutamate 5-semialdehyde => (S)-1-Pyrroline-5-carboxylate. L-Glutamate 5-semialdehyde <=> (S)-1-Pyrroline-5-carboxylate + H2O (R03314). Non-enzymatic.
4. (S)-1-Pyrroline-5-carboxylate => L-Proline. L-Proline + NADP+ <=> (S)-1-Pyrroline-5-carboxylate + NADPH + H+ (R01251, EC 1.5.1.2). Catalysed by pyrroline-5-carboxylate reductase: proC (J0X27_04770).

Reaction sequence 9:
1. Carbamoyl phosphate + L-Ornithine => L-Citrulline. Carbamoyl phosphate + L-Ornithine <=> Orthophosphate + L-Citrulline (R01398, EC 2.1.3.3). Catalysed by ornithine carbamoyltransferase: argF (J0X27_11105).
2. L-Citrulline + L-Aspartate => N-(L-Arginino)succinate. ATP + L-Citrulline + L-Aspartate <=> AMP + Diphosphate + N-(L-Arginino)succinate (R01954, EC 6.3.4.5). Catalysed by argininosuccinate synthase: J0X27_11145.
3. N-(L-Arginino)succinate => L-Arginine + Fumarate. N-(L-Arginino)succinate <=> Fumarate + L-Arginine (R01086, EC 4.3.2.1). Catalysed by argininosuccinate lyase: argH (J0X27_11140).

Reaction sequence 10:
1. L-Serine => O-Acetyl-L-serine. L-Serine + Acetyl-CoA <=> O-Acetyl-L-serine + CoA (R00586, EC 2.3.1.30). Catalysed by serine O-acetyltransferase: cysE (J0X27_09120).
2. O-Acetyl-L-serine + Hydrogen sulfide => L-Cysteine. O-Acetyl-L-serine + Hydrogen sulfide <=> L-Cysteine + Acetate (R00897, EC 2.5.1.47). Catalysed by cysteine synthase: cysK (J0X27_06840), J0X27_16760.

Reaction sequence 11 (genes listed for only part of it):
1. L-Aspartate => 4-Phospho-L-aspartate. Reaction R00480 (J0X27_06050), as in step 1 of reaction sequence 4.
2. 4-Phospho-L-aspartate => L-Aspartate 4-semialdehyde. Reaction R02291 (asd), as in step 2 of reaction sequence 4.
3. L-Aspartate 4-semialdehyde => (2S,4S)-4-Hydroxy-2,3,4,5-tetrahydrodipicolinate. L-Aspartate 4-semialdehyde + Pyruvate <=> (2S,4S)-4-Hydroxy-2,3,4,5-tetrahydrodipicolinate + H2O (R10147, EC 4.3.3.7). Catalysed by 4-hydroxy-tetrahydrodipicolinate synthase: J0X27_10040, J0X27_16155.
4. (2S,4S)-4-Hydroxy-2,3,4,5-tetrahydrodipicolinate => 2,3,4,5-Tetrahydrodipicolinate. 2,3,4,5-Tetrahydrodipicolinate + NAD+ + H2O <=> (2S,4S)-4-Hydroxy-2,3,4,5-tetrahydrodipicolinate + NADH + H+ (R04198, EC 1.17.1.8). Catalysed by 4-hydroxy-tetrahydrodipicolinate reductase: dapB (J0X27_10045). Alternatively: 2,3,4,5-Tetrahydrodipicolinate + NADP+ + H2O <=> (2S,4S)-4-Hydroxy-2,3,4,5-tetrahydrodipicolinate + NADPH + H+ (R04199, EC 1.17.1.8). Catalysed by 4-hydroxy-tetrahydrodipicolinate reductase: dapB.
5. 2,3,4,5-Tetrahydrodipicolinate => N-Succinyl-2-L-amino-6-oxoheptanedioate. Succinyl-CoA + 2,3,4,5-Tetrahydrodipicolinate + H2O <=> CoA + N-Succinyl-2-L-amino-6-oxoheptanedioate (R04365, EC 2.3.1.117). Catalysed by 2,3,4,5-tetrahydropyridine-2,6-dicarboxylate N-succinyltransferase: J0X27_10050.
6. N-Succinyl-2-L-amino-6-oxoheptanedioate => N-Succinyl-LL-2,6-diaminoheptanedioate. Reaction R04475. No gene is listed for this step.
7. N-Succinyl-LL-2,6-diaminoheptanedioate => LL-2,6-Diaminoheptanedioate. N-Succinyl-LL-2,6-diaminoheptanedioate + H2O <=> Succinate + LL-2,6-Diaminoheptanedioate (R02734, EC 3.5.1.18). Catalysed by succinyl-diaminopimelate desuccinylase: J0X27_10070.
8. LL-2,6-Diaminoheptanedioate <=> meso-2,6-Diaminoheptanedioate (R02735, EC 5.1.1.7). Catalysed by diaminopimelate epimerase: dapF (J0X27_10065).
9. meso-2,6-Diaminoheptanedioate => L-Lysine. meso-2,6-Diaminoheptanedioate <=> L-Lysine + CO2 (R00451, EC 4.1.1.20). Catalysed by diaminopimelate decarboxylase: lysA (J0X27_10060).

Reaction sequence 12 (genes listed for only part of it):
1. 5-Phospho-alpha-D-ribose 1-diphosphate => 1-(5-Phospho-D-ribosyl)-ATP. 1-(5-Phospho-D-ribosyl)-ATP + Diphosphate <=> ATP + 5-Phospho-alpha-D-ribose 1-diphosphate (R01071, EC 2.4.2.17). Catalysed by ATP phosphoribosyltransferase: J0X27_09755.
2. 1-(5-Phospho-D-ribosyl)-ATP => Phosphoribosyl-AMP. 1-(5-Phospho-D-ribosyl)-ATP + H2O <=> Phosphoribosyl-AMP + Diphosphate (R04035, EC 3.6.1.31). Catalysed by phosphoribosyl-ATP pyrophosphohydrolase: hisE (J0X27_09870).
3. Phosphoribosyl-AMP => 5-(5-Phospho-D-ribosylaminoformimino)-1-(5-phosphoribosyl)-imidazole-4-carboxamide. Phosphoribosyl-AMP + H2O <=> 5-(5-Phospho-D-ribosylaminoformimino)-1-(5-phosphoribosyl)-imidazole-4-carboxamide (R04037, EC 3.5.4.19). Catalysed by phosphoribosyl-AMP cyclohydrolase: hisI (J0X27_09585).
4. 5-(5-Phospho-D-ribosylaminoformimino)-1-(5-phosphoribosyl)-imidazole-4-carboxamide <=> N-(5'-Phospho-D-1'-ribulosylformimino)-5-amino-1-(5''-phospho-D-ribosyl)-4-imidazolecarboxamide (R04640, EC 5.3.1.16). Catalysed by phosphoribosylformimino-5-aminoimidazole carboxamide ribotide isomerase: J0X27_09425.
5. N-(5'-Phospho-D-1'-ribulosylformimino)-5-amino-1-(5''-phospho-D-ribosyl)-4-imidazolecarboxamide => D-erythro-1-(Imidazol-4-yl)glycerol 3-phosphate. N-(5'-Phospho-D-1'-ribulosylformimino)-5-amino-1-(5''-phospho-D-ribosyl)-4-imidazolecarboxamide + L-Glutamine <=> D-erythro-1-(Imidazol-4-yl)glycerol 3-phosphate + 1-(5'-Phosphoribosyl)-5-amino-4-imidazolecarboxamide + L-Glutamate (R04558, EC 4.3.2.10). Catalysed by imidazole glycerol-phosphate synthase subunit HisF: hisF (J0X27_00530); imidazole glycerol-phosphate synthase subunit HisH: hisH (J0X27_06290).
6. D-erythro-1-(Imidazol-4-yl)glycerol 3-phosphate => 3-(Imidazol-4-yl)-2-oxopropyl phosphate. D-erythro-1-(Imidazol-4-yl)glycerol 3-phosphate <=> 3-(Imidazol-4-yl)-2-oxopropyl phosphate + H2O (R03457, EC 4.2.1.19). Catalysed by imidazoleglycerol-phosphate dehydratase: hisB (J0X27_05880).
7. 3-(Imidazol-4-yl)-2-oxopropyl phosphate => L-Histidinol phosphate. L-Histidinol phosphate + 2-Oxoglutarate <=> 3-(Imidazol-4-yl)-2-oxopropyl phosphate + L-Glutamate (R03243, EC 2.6.1.9). Catalysed by histidinol-phosphate aminotransferase: J0X27_01600.
8. L-Histidinol phosphate => L-Histidinol. Reaction R03013. No gene is listed for this step.
9. L-Histidinol => L-Histidinal. L-Histidinol + NAD+ <=> L-Histidinal + NADH + H+ (R03012, EC 1.1.1.23). Catalysed by histidinol dehydrogenase: hisD (J0X27_00900).
10. L-Histidinal => L-Histidine. L-Histidinal + H2O + NAD+ <=> L-Histidine + NADH + H+ (R01163, EC 1.1.1.23). Catalysed by histidinol dehydrogenase: hisD.

Reaction sequence 13 (genes listed for only part of it):
1. L-Aspartate => 4-Phospho-L-aspartate. Reaction R00480 (J0X27_06050), as in step 1 of reaction sequence 4.
2. 4-Phospho-L-aspartate => L-Aspartate 4-semialdehyde. Reaction R02291 (asd), as in step 2 of reaction sequence 4.
3. L-Aspartate 4-semialdehyde => L-Homoserine. Reaction R01773 (J0X27_13310), as in step 3 of reaction sequence 4. Alternatively: Reaction R01775 (J0X27_13310), as in step 3 of reaction sequence 4.
4. L-Homoserine => O-Succinyl-L-homoserine. Succinyl-CoA + L-Homoserine <=> CoA + O-Succinyl-L-homoserine (R01777, EC 2.3.1.46). Catalysed by homoserine O-acetyltransferase/O-succinyltransferase: metX (J0X27_09635).
5. O-Succinyl-L-homoserine => L-Cystathionine. Reaction R03260. No gene is listed for this step.
6. From the product of step 3: L-Homoserine => O-Phospho-L-homoserine. Reaction R01771 (J0X27_07005), as in step 4 of reaction sequence 4.
7. O-Phospho-L-homoserine => L-Cystathionine. Reaction R13363. No gene is listed for this step.
8. L-Cystathionine => L-Homocysteine. Reaction R01286. No gene is listed for this step.
9. L-Homocysteine => L-Methionine. 5-Methyltetrahydropteroyltri-L-glutamate + L-Homocysteine <=> Tetrahydropteroyltri-L-glutamate + L-Methionine (R04405, EC 2.1.1.14). Catalysed by 5-methyltetrahydropteroyltriglutamate--homocysteine methyltransferase: J0X27_03545, J0X27_03550.

Reaction sequence 14 (genes listed for only part of it):
1. Phosphoenolpyruvate + D-Erythrose 4-phosphate => 2-Dehydro-3-deoxy-D-arabino-heptonate 7-phosphate. Reaction R01826. No gene is listed for this step.
2. 2-Dehydro-3-deoxy-D-arabino-heptonate 7-phosphate => 3-Dehydroquinate. Reaction R03083. No gene is listed for this step.
3. 3-Dehydroquinate => 3-Dehydroshikimate. 3-Dehydroquinate <=> 3-Dehydroshikimate + H2O (R03084, EC 4.2.1.10). Catalysed by 3-dehydroquinate dehydratase I: J0X27_10815.
4. 3-Dehydroshikimate => Shikimate. Shikimate + NADP+ <=> 3-Dehydroshikimate + NADPH + H+ (R02413, EC 1.1.1.25). Catalysed by shikimate dehydrogenase: J0X27_11335.
5. Shikimate => Shikimate 3-phosphate. ATP + Shikimate <=> ADP + Shikimate 3-phosphate (R02412, EC 2.7.1.71). Catalysed by shikimate kinase: J0X27_14240.
6. Shikimate 3-phosphate => 5-O-(1-Carboxyvinyl)-3-phosphoshikimate. Phosphoenolpyruvate + Shikimate 3-phosphate <=> Orthophosphate + 5-O-(1-Carboxyvinyl)-3-phosphoshikimate (R03460, EC 2.5.1.19). Catalysed by 3-phosphoshikimate 1-carboxyvinyltransferase: aroA (J0X27_16805).
7. 5-O-(1-Carboxyvinyl)-3-phosphoshikimate => Chorismate. 5-O-(1-Carboxyvinyl)-3-phosphoshikimate <=> Chorismate + Orthophosphate (R01714, EC 4.2.3.5). Catalysed by chorismate synthase: aroC (J0X27_15415).

Reaction sequence 15 (genes listed for only part of it):
1. L-2-Aminoadipate => LysW-gamma-L-alpha-aminoadipate. Reaction R09775. No gene is listed for this step.
2. LysW-gamma-L-alpha-aminoadipate => LysW-gamma-L-alpha-aminoadipyl 6-phosphate. LysW-gamma-L-alpha-aminoadipate + ATP <=> LysW-gamma-L-alpha-aminoadipyl 6-phosphate + ADP (R09776, EC 2.7.2.17). Catalysed by [amino group carrier protein]-L-2-aminoadipate/L-glutamate 6-kinase: J0X27_11120.
3. LysW-gamma-L-alpha-aminoadipyl 6-phosphate => LysW-gamma-L-alpha-aminoadipate 6-semialdehyde. LysW-gamma-L-alpha-aminoadipyl 6-phosphate + NADPH + H+ <=> LysW-gamma-L-alpha-aminoadipate 6-semialdehyde + NADP+ + Orthophosphate (R09777, EC 1.2.1.103). Catalysed by [amino group carrier protein]-6-phospho-L-2-aminoadipate/5-phospho-L-glutamate reductase: J0X27_11125.
4. LysW-gamma-L-alpha-aminoadipate 6-semialdehyde => LysW-gamma-L-lysine. LysW-gamma-L-alpha-aminoadipate 6-semialdehyde + L-Glutamate <=> LysW-gamma-L-lysine + 2-Oxoglutarate (R09778, EC 2.6.1.118). Catalysed by [amino-group carrier protein]-gamma-(L-lysyl/L-ornithyl)-L-glutamate aminotransferase: J0X27_11115.
5. LysW-gamma-L-lysine => L-Lysine. LysW-gamma-L-lysine + H2O <=> L-Lysine + alpha-Aminoadipate carrier protein LysW (R09779, EC 3.5.1.130). Catalysed by [amino group carrier protein]-lysine/ornithine hydrolase: J0X27_11110.

Reaction sequence 16:
1. Chorismate <=> Prephenate (R01715, EC 5.4.99.5). Catalysed by chorismate mutase: J0X27_14245.
2. Prephenate => Phenylpyruvate. Prephenate <=> Phenylpyruvate + H2O + CO2 (R01373, EC 4.2.1.51). Catalysed by prephenate dehydratase: pheA (J0X27_10000).
3. Phenylpyruvate => L-Phenylalanine. L-Phenylalanine + 2-Oxoglutarate <=> Phenylpyruvate + L-Glutamate (R00694, EC 2.6.1.1, 2.6.1.9). Catalysed by aspartate aminotransferase: J0X27_01190, J0X27_03505; histidinol-phosphate aminotransferase: J0X27_01600.

Reaction sequence 17:
1. Chorismate => Prephenate. Reaction R01715 (J0X27_14245), as in step 1 of reaction sequence 16.
2. Prephenate => 3-(4-Hydroxyphenyl)pyruvate. Prephenate + NAD+ <=> 3-(4-Hydroxyphenyl)pyruvate + CO2 + NADH + H+ (R01728, EC 1.3.1.12). Catalysed by prephenate dehydrogenase: J0X27_03240.
3. 3-(4-Hydroxyphenyl)pyruvate => L-Tyrosine. L-Tyrosine + 2-Oxoglutarate <=> 3-(4-Hydroxyphenyl)pyruvate + L-Glutamate (R00734, EC 2.6.1.1, 2.6.1.9). Catalysed by aspartate aminotransferase: J0X27_01190, J0X27_03505; histidinol-phosphate aminotransferase: J0X27_01600.

Reaction sequence 18 (genes listed for only part of it):
1. 3-Phospho-D-glycerate <=> 3-Phosphonooxypyruvate. 3-Phospho-D-glycerate + NAD+ <=> 3-Phosphonooxypyruvate + NADH + H+ (R01513, EC 1.1.1.95). Catalysed by D-3-phosphoglycerate dehydrogenase / 2-oxoglutarate reductase: J0X27_09605.
2. 3-Phosphonooxypyruvate <=> O-Phospho-L-serine. Reaction R04173. No gene is listed for this step.
3. O-Phospho-L-serine => L-Serine. O-Phospho-L-serine + H2O <=> L-Serine + Orthophosphate (R00582, EC 3.1.3.3). Catalysed by phosphoserine phosphatase: serB (J0X27_09620).

Further reactions:
* N-Acetyl-L-citrulline => L-Citrulline. N-Acetyl-L-citrulline + H2O <=> Acetate + L-Citrulline (R09107, EC 3.5.1.16). Catalysed by acetylornithine deacetylase: J0X27_12445.
* L-Threonine => 2-Oxobutanoate. L-Threonine <=> 2-Oxobutanoate + Ammonia (R00996, EC 4.3.1.19). Catalysed by threonine dehydratase: J0X27_13530, J0X27_13685, J0X27_14930.
* L-Methionine => S-Adenosyl-L-methionine. Orthophosphate + Diphosphate + S-Adenosyl-L-methionine <=> ATP + L-Methionine + H2O (R00177, EC 2.5.1.6). Catalysed by S-adenosylmethionine synthetase: J0X27_15700.
* N-Acetylornithine => L-Ornithine. N-Acetylornithine + H2O <=> Acetate + L-Ornithine (R00669, EC 3.5.1.16). Catalysed by acetylornithine deacetylase: J0X27_12445.
* L-Arginine => L-Ornithine + Urea. L-Arginine + H2O <=> L-Ornithine + Urea (R00551, EC 3.5.3.1). Catalysed by arginase: rocF (J0X27_14895).
* D-Ribulose 5-phosphate <=> D-Ribose 5-phosphate. D-Ribose 5-phosphate <=> D-Ribulose 5-phosphate (R01056, EC 5.3.1.6). Catalysed by ribose 5-phosphate isomerase A: rpiA (J0X27_09170).
* D-Fructose 1,6-bisphosphate <=> D-Glyceraldehyde 3-phosphate. D-Fructose 1,6-bisphosphate <=> Glycerone phosphate + D-Glyceraldehyde 3-phosphate (R01068, EC 4.1.2.13). Catalysed by fructose-bisphosphate aldolase, class I: J0X27_16485; fructose-bisphosphate aldolase / 2-amino-3,7-dideoxy-D-threo-hept-6-ulosonate synthase: J0X27_10770.
* L-Arogenate => L-Phenylalanine. L-Arogenate <=> L-Phenylalanine + H2O + CO2 (R00691, EC 4.2.1.51). Catalysed by prephenate dehydratase: pheA.
* D-Ribose 5-phosphate => 5-Phospho-alpha-D-ribose 1-diphosphate. ATP + D-Ribose 5-phosphate <=> AMP + 5-Phospho-alpha-D-ribose 1-diphosphate (R01049, EC 2.7.6.1). Catalysed by ribose-phosphate pyrophosphokinase: J0X27_09555.
* L-Aspartate 4-semialdehyde => L-2,4-Diaminobutanoate. L-Glutamate + L-Aspartate 4-semialdehyde <=> 2-Oxoglutarate + L-2,4-Diaminobutanoate (R06977, EC 2.6.1.76). Catalysed by diaminobutyrate-2-oxoglutarate transaminase: J0X27_05265, J0X27_13590.
* 3-Methyl-2-oxobutanoic acid => alpha-Isopropylmalate. alpha-Isopropylmalate + CoA <=> Acetyl-CoA + 3-Methyl-2-oxobutanoic acid + H2O (R01213, EC 2.3.3.13). Catalysed by 2-isopropylmalate synthase: J0X27_11730.
* alpha-Isopropylmalate => (2R,3S)-3-Isopropylmalate. (2R,3S)-3-Isopropylmalate <=> alpha-Isopropylmalate (R10170, EC 4.2.1.33). Catalysed by 3-isopropylmalate/(R)-2-methylmalate dehydratase large subunit: leuC; 3-isopropylmalate/(R)-2-methylmalate dehydratase small subunit: leuD.
* (2R,3S)-3-Isopropylmalate => 4-Methyl-2-oxopentanoate. (2R,3S)-3-Isopropylmalate + NAD+ <=> 4-Methyl-2-oxopentanoate + CO2 + NADH + H+ (R10052, EC 1.1.1.85). Catalysed by 3-isopropylmalate dehydrogenase: J0X27_11770.
* L-Aspartate <=> Oxaloacetate. L-Aspartate + 2-Oxoglutarate <=> Oxaloacetate + L-Glutamate (R00355, EC 2.6.1.1). Catalysed by aspartate aminotransferase: J0X27_01190, J0X27_03505.
* L-Aspartate => L-Asparagine. ATP + L-Aspartate + L-Glutamine + H2O <=> AMP + Diphosphate + L-Asparagine + L-Glutamate (R00578, EC 6.3.5.4). Catalysed by asparagine synthase (glutamine-hydrolysing): J0X27_16005.
* L-Glutamate => L-Glutamine. ATP + L-Glutamate + Ammonia <=> ADP + Orthophosphate + L-Glutamine (R00253, EC 6.3.1.2). Catalysed by glutamine synthetase: glnA (J0X27_06870), glnA (J0X27_13950).
* L-Threonine <=> Glycine. L-Threonine <=> Glycine + Acetaldehyde (R00751, EC 4.1.2.48). Catalysed by threonine aldolase: J0X27_10965.
* Glycine <=> L-Serine. 5,10-Methylenetetrahydrofolate + Glycine + H2O <=> Tetrahydrofolate + L-Serine (R00945, EC 2.1.2.1). Catalysed by glycine hydroxymethyltransferase: J0X27_02700.
* L-Serine => Pyruvate. L-Serine <=> Pyruvate + Ammonia (R00220, EC 4.3.1.19). Catalysed by threonine dehydratase: J0X27_13530, J0X27_13685, J0X27_14930.
* (S)-1-Pyrroline-5-carboxylate => L-Proline. L-Proline + NAD+ <=> (S)-1-Pyrroline-5-carboxylate + NADH + H+ (R01248, EC 1.5.1.2). Catalysed by pyrroline-5-carboxylate reductase: proC.
* O-Phospho-L-serine => L-Cysteine. O-Phospho-L-serine + Hydrogen sulfide <=> L-Cysteine + Orthophosphate (R07274, EC 2.5.1.47). Catalysed by cysteine synthase: cysK, J0X27_16760.
* L-Histidinol => L-Histidine. L-Histidinol + 2 NAD+ + H2O <=> L-Histidine + 2 NADH + 2 H+ (R01158, EC 1.1.1.23). Catalysed by histidinol dehydrogenase: hisD.
* L-Leucine <=> 4-Methyl-2-oxopentanoate. L-Leucine + 2-Oxoglutarate <=> 4-Methyl-2-oxopentanoate + L-Glutamate (R01090, EC 2.6.1.42). Catalysed by branched-chain amino acid aminotransferase: J0X27_01685, J0X27_11365, J0X27_11380.

The pathway described above: Biosynthesis of amino acids - Natrinema longum
KEGG pathway hlo01230
Class: Pathway map

Modules complete in this genome:
* Valine/isoleucine biosynthesis, pyruvate => valine / 2-oxobutanoate => isoleucine (M00019)
* Cysteine biosynthesis, serine => cysteine (M00021)
* Tryptophan biosynthesis, chorismate => tryptophan (M00023)
* Citrate cycle, first carbon oxidation, oxaloacetate => 2-oxoglutarate (M00010)
* Glycolysis, core module involving three-carbon compounds (M00002)
* PRPP biosynthesis, ribose-5P => PRPP (M00005)
* Proline biosynthesis, glutamate => proline (M00015)
* Threonine biosynthesis, aspartate => homoserine => threonine (M00018)
* Ornithine biosynthesis, mediated by LysW, glutamate => ornithine (M00763)
* Isoleucine biosynthesis, pyruvate => 2-oxobutanoate (M00535)
* Isoleucine biosynthesis, threonine => 2-oxobutanoate => isoleucine (M00570)
* Leucine biosynthesis, 2-oxoisovalerate => 2-oxoisocaproate (M00432)
* Arginine biosynthesis, ornithine => arginine (M00844)
